Linoleic acid metabolism in Clostridium acetobutylicum DSM 1731
Subsystem of Path2Models BMID000000141349, a genome-scale metabolic model of Clostridium acetobutylicum DSM 1731. It holds 1 reaction and 1 gene.
The model assigns no subsystems; reactions are grouped by the KEGG pathway of their KEGG reaction, so a group may be only a fragment of its pathway. Arrows are two-way because the pipeline did not curate directions.

1. 12(13)-EpOME hydrolase, EC 3.3.2.-
   H2O + (+)-vernolate <-> (9Z)-12,13-dihydroxyoctadeca-9-enoate  (intracellular)
   Genes: MetaCyc_GIVN_775_MONOMER